Transport, extracellular in Streptococcus pneumoniae D39
Subsystem of Streptococcus pneumoniae D39 Genome-Scale Metabolic Model (khoa-yelo/StrPne), a genome-scale metabolic model of Streptococcus pneumoniae D39. It holds 12 reactions and 4 genes.
The model file names no subsystems; reactions are grouped by the subsystem or pathway that their identifiers have in BiGG, VMH, KEGG or MetaCyc, so a group may be only a fragment of its pathway.

reaction | equation | compartment | EC | gene rule | PMID
maltotetraose transport via ABC system | Maltotetraose [extracellular space] + ATP [cytosol] + H2O [cytosol] => Maltotetraose [cytosol] + ADP [cytosol] + H+ [cytosol] + Phosphate [cytosol] | several | 3.6.3 | SPD_1934 and SPD_1409 and SPD_1936 and SPD_1935 | -
guanine transport in via proton symport | Guanine [extracellular space] + H+ [extracellular space] => H+ [cytosol] + Guanine [cytosol] | several | - | - | -
Nicotinic acid uptake | Nicotinate [extracellular space] => Nicotinate [cytosol] | several | - | - | -
Pantothenate reversible transport via proton symport | (R)-Pantothenate [extracellular space] + H+ [extracellular space] <=> H+ [cytosol] + (R)-Pantothenate [cytosol] | several | - | - | -
Nicotinamide acid uptake | ncam [extracellular space] => Nicotinamide [cytosol] | several | - | - | -
Pyridoxal transport via diffusion | pydx [extracellular space] <=> Pyridoxal [cytosol] | several | - | - | -
uridine transport in via proton symport | Uridine [extracellular space] + H+ [extracellular space] => H+ [cytosol] + Uridine [cytosol] | several | - | - | -
deoxyadenosine transport in via proton symport | dad-2 [extracellular space] + H+ [extracellular space] => Deoxyadenosine [cytosol] + H+ [cytosol] | several | - | - | -
deoxycytidine transport in via proton symport | dcyt [extracellular space] + H+ [extracellular space] => Deoxycytidine [cytosol] + H+ [cytosol] | several | - | - | -
Transport of trans-4-hydroxy-L-proline | trans-4-Hydroxy-L-proline (protein-linked) [extracellular space] <=> trans-4-Hydroxy-L-proline (protein-linked) [cytosol] | several | - | - | -
adenine transport via proton symport (reversible) | Adenine [extracellular space] + H+ [extracellular space] <=> Adenine [cytosol] + H+ [cytosol] | several | - | - | -
L-aspartate transport in via proton symport | L-Aspartate [extracellular space] + H+ [extracellular space] <=> L-Aspartate [cytosol] + H+ [cytosol] | several | - | - | -

Genes: SPD_1934, SPD_1409, SPD_1936, SPD_1935